Pinene, camphor and geraniol degradation - Rhizobium sp. BT03
KEGG pathway rhiz00907
Organism: Rhizobium sp. BT03 (Prokaryotes > Bacteria > Alphaproteobacteria > Rhizobium)
Derived from the reference map by orthology, which does not show that the pathway is active here.
Only part of this genome's gene assignments is listed here.
Class: Metabolism > Metabolism of terpenoids and polyketides

Reactions
- (2E)-5-Methylhexa-2,4-dienoyl-CoA => 3-Hydroxy-5-methylhex-4-enoyl-CoA. (2E)-5-Methylhexa-2,4-dienoyl-CoA + H2O <=> 3-Hydroxy-5-methylhex-4-enoyl-CoA (R08093, EC 4.2.1.17). Catalysed by enoyl-CoA hydratase: QMO80_002219.
- cis-2-Methyl-5-isopropylhexa-2,5-dienoyl-CoA => 3-Hydroxy-2,6-dimethyl-5-methylene-heptanoyl-CoA. cis-2-Methyl-5-isopropylhexa-2,5-dienoyl-CoA + H2O <=> 3-Hydroxy-2,6-dimethyl-5-methylene-heptanoyl-CoA (R06411, EC 4.2.1.17). Catalysed by enoyl-CoA hydratase: QMO80_002219.
- trans-2-Methyl-5-isopropylhexa-2,5-dienoyl-CoA => 3-Hydroxy-2,6-dimethyl-5-methylene-heptanoyl-CoA. trans-2-Methyl-5-isopropylhexa-2,5-dienoyl-CoA + H2O <=> 3-Hydroxy-2,6-dimethyl-5-methylene-heptanoyl-CoA (R06412, EC 4.2.1.17). Catalysed by enoyl-CoA hydratase: QMO80_002219.
